One subsystem of Dethiosulfovibrio_0 (cgj-tang/MAMBO_MCMC_run), a genome-scale metabolic model of Dethiosulfovibrio peptidovorans DSM 11002: 3 reactions and 2 genes.
The model file names no subsystems; reactions are grouped by the subsystem or pathway that their identifiers have in BiGG, VMH, KEGG or MetaCyc, so a group may be only a fragment of its pathway.

- H2O + NAD + 1-Hydroxy-2-naphthaldehyde <-> NADH + 2 H+ + 1-Hydroxy-2-naphthoate in the cytosol_0. rxn03921 (EC 1.2.1.-), encoded by fig|469381.5.peg.1937.
- H2O + 2-Hydroxy-6-oxo-6-(2-carboxyphenyl)-hexa-2,4-dienoate <-> H+ + Oxopent-4-enoate + Phthalate in the cytosol_0. rxn07609 (EC 3.7.1.-), encoded by fig|469381.5.peg.741.
- H2O + NAD + o-Formylbenzoic acid <-> NADH + 2 H+ + Phthalate in the cytosol_0. 2 formylbenzoate NAD oxidoreductase (EC 1.2.1.78), encoded by fig|469381.5.peg.1937.

Genes: fig|469381.5.peg.1937, fig|469381.5.peg.741

Subsystem: Polycyclic aromatic hydrocarbon degradation